One subsystem of 1572656.0 (lanl/friendlyNets), a genome-scale metabolic model of Ruminococcaceae bacterium CPB6: 3 reactions.
The model file names no subsystems; reactions are grouped by the subsystem or pathway that their identifiers have in BiGG, VMH, KEGG or MetaCyc, so a group may be only a fragment of its pathway.

- 1-4-Dihydroxy-2-naphthoate + Farnesylfarnesylgeraniol → CO2 + PPi + 2-Demethylmenaquinol 8 in the cytosol. 1,4-dihydroxy-2-naphthoate octaprenyltransferase (EC 2.5.1.74), no gene assigned.
- S-Adenosyl-L-methionine + 2-Demethylmenaquinol 8 → S-Adenosyl-homocysteine + H+ + Menaquinol 8 in the cytosol. S-adenosylmethione:2-demthylmenaquinole methyltransferase (menaquinone 8) (EC 2.1.1.163), no gene assigned.
- S-Adenosyl-L-methionine + 2-Octaprenyl-3-methyl-5-hydroxy-6-methoxy-1,4-benzoquinone → S-Adenosyl-homocysteine + H+ + Ubiquinol-8 in the cytosol. 5-demethylubiquinone-8 methyltransferase (EC 2.1.1.64), no gene assigned.

Subsystem: superpathway of chorismate metabolism